One subsystem of EMBL GEMs Odoribacter laneus YIT 12061, a genome-scale metabolic model of Odoribacter laneus YIT 12061: 12 reactions and 12 genes.
The model file names no subsystems; reactions are grouped by the subsystem or pathway that their identifiers have in BiGG, VMH, KEGG or MetaCyc, so a group may be only a fragment of its pathway.

1. L-alanyl-gamma-L-glutamate peptidase, EC 3.4.13.18
   L-alanine-L-glutamate + H2O => L-Alanine + L-Glutamate  (cytosol)
   Genes: HMPREF9449_RS01675

2. Murein D,D-endopeptidase (murein5px4p) (periplasm)
   H2O + Two disacharide linked murein units, pentapeptide crosslinked tetrapeptide (A2pm->D-ala) (middle of chain) => Two linked disacharide pentapeptide and tetrapeptide murein units (uncrosslinked, middle of chain)  (periplasm)
   Genes: dacB

3. Murein D,D-endopeptidase (murein4px4px4p) (periplasm)
   H2O + Three disacharide linked murein units (tetrapeptide crosslinked tetrapeptide (A2pm->D-ala) & tetrapeptide corsslinked tetrapeptide (A2pm->D-ala)) (middle of chain) => Three disacharide linked murein units (tetrapeptide crosslinked tetrapeptide (A2pm->D-ala), one uncrosslinked tetrapaptide) (middle of chain)  (periplasm)
   Genes: dacB

4. Murein lytic transglycosylase (murein4px4p4p) (periplasm)
   Three disacharide linked murein units (tetrapeptide crosslinked tetrapeptide (A2pm->D-ala), one uncrosslinked tetrapaptide) (middle of chain) => N-Acetyl-D-glucosamine(anhydrous)N-Acetylmuramyl-tetrapeptide + Two disacharide linked murein units, tetrapeptide corsslinked tetrapeptide (A2pm->D-ala) (middle of chain)  (periplasm)
   Genes: HMPREF9449_RS03950 or HMPREF9449_RS06895 or HMPREF9449_RS12310

5. N-Acetyl-D-glucosamine(anhydrous)N-Acetylmuramyl-tetrapeptide amidase (periplasm)
   N-Acetyl-D-glucosamine(anhydrous)N-Acetylmuramyl-tetrapeptide + H2O => L-alanine-D-glutamate-meso-2,6-diaminoheptanedioate-D-alanine + N-Acetyl-D-glucosamine(anhydrous)N-Acetylmuramic acid  (periplasm)
   Genes: HMPREF9449_RS07920

6. Murein D,D-endopeptidase (murein4px4p) (periplasm)
   H2O + Two disacharide linked murein units, tetrapeptide corsslinked tetrapeptide (A2pm->D-ala) (middle of chain) => Two linked disacharide tetrapeptide murein units (uncrosslinked, middle of chain)  (periplasm)
   Genes: dacB

7. Murein lytic transglycosylase (murein4p4p) (periplasm)
   Two linked disacharide tetrapeptide murein units (uncrosslinked, middle of chain) => 2 N-Acetyl-D-glucosamine(anhydrous)N-Acetylmuramyl-tetrapeptide  (periplasm)
   Genes: HMPREF9449_RS03950 or HMPREF9449_RS06895 or HMPREF9449_RS12310

8. Murein L,D-endopeptidase (murein3px3p) (periplasm)
   H2O + Two disacharide linked murein units, tripeptide crosslinked tripeptide (A2pm->A2pm) (middle of chain) => Two linked disacharide tripeptide murein units (uncrosslinked, middle of chain)  (periplasm)
   Genes: HMPREF9449_RS09500 or HMPREF9449_RS12590 or sppA or HMPREF9449_RS14295 or HMPREF9449_RS15135 or HMPREF9449_RS15140

9. Murein lytic transglycosylase (murein3p3p) (periplasm)
   Two linked disacharide tripeptide murein units (uncrosslinked, middle of chain) => 2 N-Acetyl-D-glucosamine(anhydrous)N-Acetylmuramyl-tripeptide  (periplasm)
   Genes: HMPREF9449_RS03950 or HMPREF9449_RS06895 or HMPREF9449_RS12310

10. N-Acetyl-D-glucosamine(anhydrous)N-Acetylmuramyl-tripeptide amidase (periplasm)
   N-Acetyl-D-glucosamine(anhydrous)N-Acetylmuramyl-tripeptide + H2O => L-alanine-D-glutamate-meso-2,6-diaminoheptanedioate + N-Acetyl-D-glucosamine(anhydrous)N-Acetylmuramic acid  (periplasm)
   Genes: HMPREF9449_RS07920

11. Murein L,D-endopeptidase (murein5px3p) (periplasm)
   H2O + Two disacharide linked murein units, pentapeptide corsslinked tripeptide (A2pm->A2pm) (middle of chain) => Two linked disacharide pentapeptide and tripeptide murein units (uncrosslinked, middle of chain)  (periplasm)
   Genes: HMPREF9449_RS09500 or HMPREF9449_RS12590 or sppA or HMPREF9449_RS14295 or HMPREF9449_RS15135 or HMPREF9449_RS15140

12. Murein lytic transglycosylase (murein4p3p) (periplasm)
   Two linked disacharide tetrapeptide and tripeptide murein units (uncrosslinked, middle of chain) => N-Acetyl-D-glucosamine(anhydrous)N-Acetylmuramyl-tripeptide + N-Acetyl-D-glucosamine(anhydrous)N-Acetylmuramyl-tetrapeptide  (periplasm)
   Genes: HMPREF9449_RS03950 or HMPREF9449_RS06895 or HMPREF9449_RS12310

Subsystem: Murein Recycling